Pathway: Microbial metabolism in diverse environments - Ichthyobacterium seriolicida
KEGG pathway ise01120
Organism: Ichthyobacterium seriolicida (Prokaryotes > Bacteria > Bacteroidota > Ichthyobacterium)
Genes are placed on KEGG's reference pathway by orthology. The organism may not use every step.
Only part of this genome's gene assignments is listed here.
Class: Pathway map

Pentose phosphate pathway, non-oxidative phase, fructose-6P => ribose-5P (module M00007, complete in this genome):
Step 1: D-Fructose 6-phosphate + D-Glyceraldehyde 3-phosphate <=> D-Erythrose 4-phosphate + D-Xylulose 5-phosphate (R01067, EC 2.2.1.1). Catalysed by transketolase: JBKA6_1144, JBKA6_1145.
Step 2: D-Erythrose 4-phosphate + D-Fructose 6-phosphate <=> Sedoheptulose 7-phosphate + D-Glyceraldehyde 3-phosphate. Sedoheptulose 7-phosphate + D-Glyceraldehyde 3-phosphate <=> D-Erythrose 4-phosphate + D-Fructose 6-phosphate (R08575, EC 2.2.1.2). Catalysed by transaldolase: JBKA6_1016.
Step 3: Sedoheptulose 7-phosphate + D-Glyceraldehyde 3-phosphate <=> D-Ribose 5-phosphate + D-Xylulose 5-phosphate (R01641, EC 2.2.1.1). Catalysed by transketolase: JBKA6_1144, JBKA6_1145.
Step 4: D-Xylulose 5-phosphate <=> D-Ribulose 5-phosphate. D-Ribulose 5-phosphate <=> D-Xylulose 5-phosphate (R01529, EC 5.1.3.1). Catalysed by ribulose-phosphate 3-epimerase: JBKA6_0458.
Step 5: D-Ribulose 5-phosphate <=> D-Ribose 5-phosphate. D-Ribose 5-phosphate <=> D-Ribulose 5-phosphate (R01056, EC 5.3.1.6). Catalysed by ribose 5-phosphate isomerase B: JBKA6_0095.

Reductive pentose phosphate cycle (Calvin cycle) (module M00165, partly present):
Step 1: CO2 + D-Ribulose 1,5-bisphosphate <=> 3-Phospho-D-glycerate. Reaction R00024.
Step 2: 3-Phospho-D-glycerate <=> 3-Phospho-D-glyceroyl phosphate. ATP + 3-Phospho-D-glycerate <=> ADP + 3-Phospho-D-glyceroyl phosphate (R01512, EC 2.7.2.3). Catalysed by phosphoglycerate kinase: JBKA6_0982.
Step 3: 3-Phospho-D-glyceroyl phosphate <=> D-Glyceraldehyde 3-phosphate. D-Glyceraldehyde 3-phosphate + Orthophosphate + NAD+ <=> 3-Phospho-D-glyceroyl phosphate + NADH + H+ (R01061, EC 1.2.1.12). Catalysed by glyceraldehyde 3-phosphate dehydrogenase (phosphorylating): JBKA6_1097.
Step 4: D-Glyceraldehyde 3-phosphate <=> Glycerone phosphate (R01015, EC 5.3.1.1). Catalysed by triosephosphate isomerase (TIM): JBKA6_0092.
Step 5: D-Glyceraldehyde 3-phosphate + Glycerone phosphate <=> D-Fructose 1,6-bisphosphate. D-Fructose 1,6-bisphosphate <=> Glycerone phosphate + D-Glyceraldehyde 3-phosphate (R01068, EC 4.1.2.13). Catalysed by fructose-bisphosphate aldolase, class II: JBKA6_0873.
Step 6: D-Fructose 1,6-bisphosphate <=> D-Fructose 6-phosphate. D-Fructose 1,6-bisphosphate + H2O <=> D-Fructose 6-phosphate + Orthophosphate (R00762, EC 3.1.3.11). Catalysed by fructose-1,6-bisphosphatase I: JBKA6_0410.
Step 7: D-Fructose 6-phosphate + D-Glyceraldehyde 3-phosphate <=> D-Erythrose 4-phosphate + D-Xylulose 5-phosphate. Reaction R01067 (JBKA6_1144, JBKA6_1145), as in step 1 of module M00007.
Step 8: D-Erythrose 4-phosphate + Glycerone phosphate <=> Sedoheptulose 1,7-bisphosphate. Sedoheptulose 1,7-bisphosphate <=> Glycerone phosphate + D-Erythrose 4-phosphate (R01829, EC 4.1.2.13). Catalysed by fructose-bisphosphate aldolase, class II: JBKA6_0873.
Step 9: From the product of step 7: D-Erythrose 4-phosphate + D-Fructose 6-phosphate <=> Sedoheptulose 7-phosphate + D-Glyceraldehyde 3-phosphate. Reaction R08575 (JBKA6_1016), as in step 2 of module M00007.
Step 10: From the product of step 8: Sedoheptulose 1,7-bisphosphate <=> Sedoheptulose 7-phosphate. Reaction R01845.
Step 11: Sedoheptulose 7-phosphate + D-Glyceraldehyde 3-phosphate <=> D-Ribose 5-phosphate + D-Xylulose 5-phosphate. Reaction R01641 (JBKA6_1144, JBKA6_1145), as in step 3 of module M00007.
Step 12: D-Ribose 5-phosphate <=> D-Ribulose 5-phosphate. Reaction R01056 (JBKA6_0095), as in step 5 of module M00007.
Step 13: From the product of step 11: D-Xylulose 5-phosphate <=> D-Ribulose 5-phosphate. Reaction R01529 (JBKA6_0458), as in step 4 of module M00007.
Step 14: D-Ribulose 5-phosphate <=> D-Ribulose 1,5-bisphosphate. Reaction R01523.

Reductive citrate cycle (Arnon-Buchanan cycle) (module M00173, partly present):
Step 1: Acetyl-CoA <=> Pyruvate. 2 Reduced ferredoxin + Acetyl-CoA + CO2 + 2 H+ <=> 2 Oxidized ferredoxin + Pyruvate + CoA (R01196, EC 1.2.7.11). Catalysed by 2-oxoglutarate/2-oxoacid ferredoxin oxidoreductase subunit alpha: JBKA6_1368; 2-oxoglutarate/2-oxoacid ferredoxin oxidoreductase subunit beta: JBKA6_0376.
Step 2: Pyruvate <=> Phosphoenolpyruvate. Reaction R00199 or R00206.
Step 3: Phosphoenolpyruvate <=> Oxaloacetate. Reaction R00345.
* Alternative to steps 2-3: Pyruvate <=> Oxaloacetate. ATP + Pyruvate + HCO3- <=> ADP + Orthophosphate + Oxaloacetate (R00344, EC 6.4.1.1). Catalysed by pyruvate carboxylase: JBKA6_1268.
Step 4: Oxaloacetate <=> (S)-Malate. (S)-Malate + NAD+ <=> Oxaloacetate + NADH + H+ (R00342, EC 1.1.1.37). Catalysed by malate dehydrogenase: JBKA6_0939.
Step 5: (S)-Malate <=> Fumarate. (S)-Malate <=> Fumarate + H2O (R01082, EC 4.2.1.2). Catalysed by fumarate hydratase, class II: JBKA6_1443.
Step 6: Fumarate <=> Succinate. Quinone + Succinate <=> Hydroquinone + Fumarate (R02164, EC 1.3.5.1). Catalysed by succinate dehydrogenase flavoprotein subunit: JBKA6_0430; succinate dehydrogenase iron-sulfur subunit: JBKA6_0429; succinate dehydrogenase cytochrome b subunit: JBKA6_0431.
Step 7: Succinate <=> Succinyl-CoA. ATP + Succinate + CoA <=> ADP + Orthophosphate + Succinyl-CoA (R00405, EC 6.2.1.5). Catalysed by succinyl-CoA synthetase alpha subunit: JBKA6_0938; succinyl-CoA synthetase beta subunit: JBKA6_1099.
Step 8: Succinyl-CoA <=> 2-Oxoglutarate. 2 Reduced ferredoxin + Succinyl-CoA + CO2 + 2 H+ <=> 2 Oxidized ferredoxin + 2-Oxoglutarate + CoA (R01197, EC 1.2.7.11, 1.2.7.3). Catalysed by 2-oxoglutarate/2-oxoacid ferredoxin oxidoreductase subunit alpha: JBKA6_1368; 2-oxoglutarate/2-oxoacid ferredoxin oxidoreductase subunit beta: JBKA6_0376.
Step 9: 2-Oxoglutarate <=> Isocitrate. Isocitrate + NADP+ <=> 2-Oxoglutarate + CO2 + NADPH + H+ (R00267, EC 1.1.1.42). Catalysed by isocitrate dehydrogenase: JBKA6_1278.
Step 10: Isocitrate <=> cis-Aconitate. Isocitrate <=> cis-Aconitate + H2O (R01900, EC 4.2.1.3). Catalysed by aconitate hydratase A / 2-methylisocitrate dehydratase: JBKA6_0428.
Step 11: cis-Aconitate <=> Citrate. Citrate <=> cis-Aconitate + H2O (R01325, EC 4.2.1.3). Catalysed by aconitate hydratase A / 2-methylisocitrate dehydratase: JBKA6_0428.
Step 12: Citrate <=> (3S)-Citryl-CoA. Reaction R01322.
Step 13: (3S)-Citryl-CoA <=> Oxaloacetate + Acetyl-CoA. Reaction R00354.

Pentose phosphate pathway (Pentose phosphate cycle) (module M00004, partly present):
Step 1: beta-D-Glucose 6-phosphate <=> D-Glucono-1,5-lactone 6-phosphate. Reaction R02736 or R10907.
Step 2: D-Glucono-1,5-lactone 6-phosphate <=> 6-Phospho-D-gluconate. Reaction R02035.
Step 3: 6-Phospho-D-gluconate <=> D-Ribulose 5-phosphate. Reaction R01528 or R10221.
Step 4: D-Ribulose 5-phosphate <=> D-Xylulose 5-phosphate. Reaction R01529 (JBKA6_0458), as in step 4 of module M00007.
Step 5: From the product of step 3: D-Ribulose 5-phosphate <=> D-Ribose 5-phosphate. Reaction R01056 (JBKA6_0095), as in step 5 of module M00007.
Step 6: D-Ribose 5-phosphate + D-Xylulose 5-phosphate <=> Sedoheptulose 7-phosphate + D-Glyceraldehyde 3-phosphate. Reaction R01641 (JBKA6_1144, JBKA6_1145), as in step 3 of module M00007.
Step 7: Sedoheptulose 7-phosphate + D-Glyceraldehyde 3-phosphate <=> D-Erythrose 4-phosphate + D-Fructose 6-phosphate. Reaction R08575 (JBKA6_1016), as in step 2 of module M00007.
Step 8: D-Erythrose 4-phosphate + D-Xylulose 5-phosphate <=> D-Fructose 6-phosphate + D-Glyceraldehyde 3-phosphate. Reaction R01067 (JBKA6_1144, JBKA6_1145), as in step 1 of module M00007.
Step 9: D-Fructose 6-phosphate <=> alpha-D-Glucose 6-phosphate. alpha-D-Glucose 6-phosphate <=> D-Fructose 6-phosphate (R13199, EC 5.3.1.9). Catalysed by glucose-6-phosphate isomerase: JBKA6_0597.
Step 10: alpha-D-Glucose 6-phosphate <=> beta-D-Glucose 6-phosphate (R02739, EC 5.3.1.9). Catalysed by glucose-6-phosphate isomerase: JBKA6_0597.

Further reactions:
* Acetyl-CoA <=> Malonyl-CoA. ATP + Acetyl-CoA + HCO3- <=> ADP + Orthophosphate + Malonyl-CoA (R00742, EC 6.4.1.2). Catalysed by acetyl-CoA carboxylase, biotin carboxylase subunit: JBKA6_0395; acetyl-CoA carboxylase carboxyl transferase subunit alpha: JBKA6_0518; acetyl-CoA carboxylase carboxyl transferase subunit beta: JBKA6_0361; acetyl-CoA carboxylase biotin carboxyl carrier protein: JBKA6_0394.
* (S)-3-Hydroxybutanoyl-CoA <=> Acetoacetyl-CoA. (S)-3-Hydroxybutanoyl-CoA + NAD+ <=> Acetoacetyl-CoA + NADH + H+ (R01975, EC 1.1.1.35). Catalysed by 3-hydroxyacyl-CoA dehydrogenase: JBKA6_0860.
* Acetoacetyl-CoA <=> Acetyl-CoA. 2 Acetyl-CoA <=> CoA + Acetoacetyl-CoA (R00238, EC 2.3.1.9). Catalysed by acetyl-CoA C-acetyltransferase: JBKA6_0766.
* Oxaloacetate + Acetyl-CoA <=> Citrate. Citrate + CoA <=> Acetyl-CoA + H2O + Oxaloacetate (R00351, EC 2.3.3.1). Catalysed by citrate synthase: JBKA6_0933.
* Isocitrate <=> Oxalosuccinate. Isocitrate + NADP+ <=> Oxalosuccinate + NADPH + H+ (R01899, EC 1.1.1.42). Catalysed by isocitrate dehydrogenase: JBKA6_1278.
* Oxalosuccinate <=> 2-Oxoglutarate. Oxalosuccinate <=> 2-Oxoglutarate + CO2 (R00268, EC 1.1.1.42). Catalysed by isocitrate dehydrogenase: JBKA6_1278.
* 2-Oxoglutarate <=> L-Glutamate. L-Glutamate + NADP+ + H2O <=> 2-Oxoglutarate + Ammonia + NADPH + H+ (R00248, EC 1.4.1.4). Catalysed by glutamate dehydrogenase (NADP+): JBKA6_0527.
* Glycine <=> L-Serine. 5,10-Methylenetetrahydrofolate + Glycine + H2O <=> Tetrahydrofolate + L-Serine (R00945, EC 2.1.2.1). Catalysed by glycine hydroxymethyltransferase: JBKA6_0121.
* 2-Phospho-D-glycerate <=> Phosphoenolpyruvate. 2-Phospho-D-glycerate <=> Phosphoenolpyruvate + H2O (R00658, EC 4.2.1.11). Catalysed by enolase 1/2/3: JBKA6_0714.
* (2R)-3-Sulfolactate <=> 3-Sulfopyruvate. (2R)-3-Sulfolactate + NAD+ <=> 3-Sulfopyruvate + NADH + H+ (R07136, EC 1.1.1.37). Catalysed by malate dehydrogenase: JBKA6_0939.
* 4-Phospho-L-aspartate <=> L-Aspartate 4-semialdehyde. L-Aspartate 4-semialdehyde + Orthophosphate + NADP+ <=> 4-Phospho-L-aspartate + NADPH + H+ (R02291, EC 1.2.1.11). Catalysed by aspartate-semialdehyde dehydrogenase: JBKA6_1208.
* Oxaloacetate <=> Phosphoenolpyruvate. ATP + Oxaloacetate <=> ADP + Phosphoenolpyruvate + CO2 (R00341, EC 4.1.1.49). Catalysed by phosphoenolpyruvate carboxykinase (ATP): JBKA6_0764.
* (Z)-But-2-ene-1,2,3-tricarboxylate <=> (2S,3R)-3-Hydroxybutane-1,2,3-tricarboxylate. (2S,3R)-3-Hydroxybutane-1,2,3-tricarboxylate <=> (Z)-But-2-ene-1,2,3-tricarboxylate + H2O (R04425, EC 4.2.1.99). Catalysed by aconitate hydratase A / 2-methylisocitrate dehydratase: JBKA6_0428.
* Pyruvate <=> Phosphoenolpyruvate. ATP + Pyruvate <=> ADP + Phosphoenolpyruvate (R00200, EC 2.7.1.40). Catalysed by pyruvate kinase: JBKA6_0514.
* Pyruvate <=> Acetyl-CoA. Pyruvate + CoA + NAD+ <=> Acetyl-CoA + CO2 + NADH + H+ (R00209, EC 1.2.1.104). Catalysed by pyruvate dehydrogenase E1 component subunit alpha: JBKA6_0320; pyruvate dehydrogenase E1 component subunit beta: JBKA6_0312; dihydrolipoyl dehydrogenase: JBKA6_0914, JBKA6_1190; pyruvate dehydrogenase E2 component (dihydrolipoyllysine-residue acetyltransferase): JBKA6_0319.
* 2-Oxoglutarate <=> Succinyl-CoA. 2-Oxoglutarate + CoA + NAD+ <=> Succinyl-CoA + CO2 + NADH + H+ (R08549, EC 1.2.1.105). Catalysed by 2-oxoglutarate dehydrogenase E1 component: JBKA6_0269; dihydrolipoyl dehydrogenase: JBKA6_0914, JBKA6_1190; 2-oxoglutarate dehydrogenase E2 component (dihydrolipoamide succinyltransferase): JBKA6_0268, JBKA6_1410.
* L-Glutamate <=> L-Glutamyl-tRNA(Glu). tRNA(Glu) + L-Glutamate + ATP <=> L-Glutamyl-tRNA(Glu) + Diphosphate + AMP (R05578, EC 6.1.1.17). Catalysed by glutamyl-tRNA synthetase: JBKA6_0574.
* L-Glutamyl-tRNA(Glu) <=> (S)-4-Amino-5-oxopentanoate. L-Glutamyl-tRNA(Glu) + NADPH + H+ <=> (S)-4-Amino-5-oxopentanoate + tRNA(Glu) + NADP+ (R04109, EC 1.2.1.70). Catalysed by glutamyl-tRNA reductase: JBKA6_0558.
* (S)-4-Amino-5-oxopentanoate <=> 5-Aminolevulinate. 5-Aminolevulinate <=> (S)-4-Amino-5-oxopentanoate (R02272, EC 5.4.3.8). Catalysed by glutamate-1-semialdehyde 2,1-aminomutase: JBKA6_0365.
* 5-Aminolevulinate <=> Porphobilinogen. 2 5-Aminolevulinate <=> Porphobilinogen + 2 H2O (R00036, EC 4.2.1.24). Catalysed by porphobilinogen synthase: JBKA6_1017.
* Porphobilinogen <=> Hydroxymethylbilane. 4 Porphobilinogen + H2O <=> Hydroxymethylbilane + 4 Ammonia (R00084, EC 2.5.1.61). Catalysed by hydroxymethylbilane synthase: JBKA6_1339.
* Hydroxymethylbilane <=> Uroporphyrinogen III. Hydroxymethylbilane <=> Uroporphyrinogen III + H2O (R03165, EC 4.2.1.75). Catalysed by uroporphyrinogen-III synthase: JBKA6_0118, JBKA6_0172.
* 3-Phospho-D-glycerate <=> 3-Phosphonooxypyruvate. 3-Phospho-D-glycerate + NAD+ <=> 3-Phosphonooxypyruvate + NADH + H+ (R01513, EC 1.1.1.95). Catalysed by D-3-phosphoglycerate dehydrogenase / 2-oxoglutarate reductase: JBKA6_0083, JBKA6_1227.
* D-Ribose 5-phosphate <=> 5-Phospho-alpha-D-ribose 1-diphosphate. ATP + D-Ribose 5-phosphate <=> AMP + 5-Phospho-alpha-D-ribose 1-diphosphate (R01049, EC 2.7.6.1). Catalysed by ribose-phosphate pyrophosphokinase: JBKA6_0989.
* L-Serine <=> 5,10-Methylenetetrahydromethanopterin. L-Serine + 5,6,7,8-Tetrahydromethanopterin <=> 5,10-Methylenetetrahydromethanopterin + Glycine + H2O (R09099, EC 2.1.2.1). Catalysed by glycine hydroxymethyltransferase: JBKA6_0121.
* 2-Phospho-D-glycerate <=> 3-Phospho-D-glycerate (R01518, EC 5.4.2.12). Catalysed by 2,3-bisphosphoglycerate-independent phosphoglycerate mutase: JBKA6_0176.
* alpha-D-Glucose 6-phosphate <=> beta-D-Fructose 6-phosphate (R02740, EC 5.3.1.9). Catalysed by glucose-6-phosphate isomerase: JBKA6_0597.
* L-Aspartate 4-semialdehyde <=> (2S,4S)-4-Hydroxy-2,3,4,5-tetrahydrodipicolinate. L-Aspartate 4-semialdehyde + Pyruvate <=> (2S,4S)-4-Hydroxy-2,3,4,5-tetrahydrodipicolinate + H2O (R10147, EC 4.3.3.7). Catalysed by 4-hydroxy-tetrahydrodipicolinate synthase: JBKA6_0513.
* 3-Hydroxypimeloyl-CoA <=> 3-Oxopimeloyl-CoA. 3-Hydroxypimeloyl-CoA + NAD+ <=> 3-Oxopimeloyl-CoA + NADH + H+ (R05305, EC 1.1.1.35). Catalysed by 3-hydroxyacyl-CoA dehydrogenase: JBKA6_0860.
* Ammonia <=> L-Glutamine. ATP + L-Glutamate + Ammonia <=> ADP + Orthophosphate + L-Glutamine (R00253, EC 6.3.1.2). Catalysed by glutamine synthetase: JBKA6_1442.
* D-Fructose 1-phosphate <=> Glycerone phosphate. D-Fructose 1-phosphate <=> Glycerone phosphate + D-Glyceraldehyde (R02568, EC 4.1.2.13). Catalysed by fructose-bisphosphate aldolase, class II: JBKA6_0873.
* D-Glucose 1-phosphate <=> alpha-D-Glucose 6-phosphate (R00959, EC 5.4.2.2). Catalysed by phosphoglucomutase: JBKA6_0544.
* LL-2,6-Diaminoheptanedioate <=> meso-2,6-Diaminoheptanedioate (R02735, EC 5.1.1.7). Catalysed by diaminopimelate epimerase: JBKA6_0500.
* D-Allose 6-phosphate <=> D-Allulose 6-phosphate (R09030, EC 5.3.1.6). Catalysed by ribose 5-phosphate isomerase B: JBKA6_0095.
* O-Phospho-L-serine <=> 3-Phosphonooxypyruvate. O-Phospho-L-serine + 2-Oxoglutarate <=> 3-Phosphonooxypyruvate + L-Glutamate (R04173, EC 2.6.1.52). Catalysed by phosphoserine aminotransferase: JBKA6_1228.
* 2,3,4,5-Tetrahydrodipicolinate <=> (2S,4S)-4-Hydroxy-2,3,4,5-tetrahydrodipicolinate. 2,3,4,5-Tetrahydrodipicolinate + NAD+ + H2O <=> (2S,4S)-4-Hydroxy-2,3,4,5-tetrahydrodipicolinate + NADH + H+ (R04198, EC 1.17.1.8). Catalysed by 4-hydroxy-tetrahydrodipicolinate reductase: JBKA6_0279.
* 2,3,4,5-Tetrahydrodipicolinate <=> (2S,4S)-4-Hydroxy-2,3,4,5-tetrahydrodipicolinate. 2,3,4,5-Tetrahydrodipicolinate + NADP+ + H2O <=> (2S,4S)-4-Hydroxy-2,3,4,5-tetrahydrodipicolinate + NADPH + H+ (R04199, EC 1.17.1.8). Catalysed by 4-hydroxy-tetrahydrodipicolinate reductase: JBKA6_0279.
* 2,3,4,5-Tetrahydrodipicolinate <=> N-Succinyl-2-L-amino-6-oxoheptanedioate. Succinyl-CoA + 2,3,4,5-Tetrahydrodipicolinate + H2O <=> CoA + N-Succinyl-2-L-amino-6-oxoheptanedioate (R04365, EC 2.3.1.117). Catalysed by 2,3,4,5-tetrahydropyridine-2,6-dicarboxylate N-succinyltransferase: JBKA6_0404.

Modules complete in this genome:
* Pentose phosphate pathway, non-oxidative phase, fructose-6P => ribose-5P (M00007)
